GCA_900447045.1 (dienerlab/2026_strain_course): long chain fatty acid ester synthesis (engineered)
Organism: an organism or community that the file does not name
35 reactions and 1 gene.

reaction | equation | compartment | EC | gene rule | PMID
rxn00011_c0: pyruvate:thiamin diphosphate acetaldehydetransferase (decarboxylating) | H+ + Pyruvate + TPP → CO2 + 2-Hydroxyethyl-ThPP | cytosol | 2.2.1.6 | UAWH01000014_1_114 | -
rxn00873_c0: Butanoate:CoA ligase (AMP-forming) | ATP + CoA + Butyrate → PPi + H+ + AMP + Butyryl-CoA | cytosol | 6.2.1.2, 6.2.1.3 | - | -
rxn00947_c0: Palmitate:CoA ligase (AMP-forming) | ATP + CoA + Palmitate → PPi + H+ + AMP + Palmitoyl-CoA | cytosol | 6.2.1.2, 6.2.1.3 | - | -
rxn05247_c0: FACOAL140(ISO) | ATP + CoA + fa1 → PPi + AMP + fa1coa | cytosol | 6.2.1.2, 6.2.1.3 | - | -
rxn05248_c0: FACOAL150(anteiso) | ATP + CoA + fa4 → PPi + AMP + fa4coa | cytosol | 6.2.1.2, 6.2.1.3 | - | -
rxn05249_c0: FACOAL150(ISO) | ATP + CoA + fa3 → PPi + AMP + fa3coa | cytosol | 6.2.1.2, 6.2.1.3 | - | -
rxn05250_c0: FACOAL160(ISO) | ATP + CoA + fa6 → PPi + AMP + fa6coa | cytosol | 6.2.1.2, 6.2.1.3 | - | -
rxn05251_c0: FACOAL170(anteiso) | ATP + CoA + fa12 → PPi + AMP + fa12coa | cytosol | 6.2.1.2, 6.2.1.3 | - | -
rxn05252_c0: FACOAL170(ISO) | ATP + CoA + fa11 → PPi + AMP + fa11coa | cytosol | 6.2.1.2, 6.2.1.3 | - | -
rxn05736_c0: acyl-coenzyme A ligase | ATP + CoA + Myristic acid → PPi + H+ + AMP + Myristoyl-CoA | cytosol | 6.2.1.2, 6.2.1.3 | - | -
rxn08448_c0: fatty-acid-CoA ligase (decanoate transport via vectoral Co-A coupling) | ATP [cytosol] + CoA [cytosol] + H+ [extracellular space] + Decanoate [extracellular space] → PPi [cytosol] + 2 H+ [cytosol] + AMP [cytosol] + Decanoyl-CoA [cytosol] | several | 6.2.1.2, 6.2.1.3 | - | -
rxn08449_c0: fatty-acid-CoA ligase (dodecanoate transport via vectoral Co-A coupling) | ATP [cytosol] + CoA [cytosol] + H+ [extracellular space] + ddca [extracellular space] → PPi [cytosol] + 2 H+ [cytosol] + AMP [cytosol] + Lauroyl-CoA [cytosol] | several | 6.2.1.2, 6.2.1.3 | - | -
rxn08450_c0: fatty-acid-CoA ligase (tetradecanoate transport via vectoral Co-A coupling) | ATP [cytosol] + CoA [cytosol] + H+ [extracellular space] + Myristic acid [extracellular space] → PPi [cytosol] + 2 H+ [cytosol] + AMP [cytosol] + Myristoyl-CoA [cytosol] | several | 6.2.1.2, 6.2.1.3 | - | -
rxn08451_c0: fatty-acid-CoA ligase (tetradecenoate transport via vectoral Co-A coupling) | ATP [cytosol] + CoA [cytosol] + H+ [extracellular space] + tetradecenoate [extracellular space] → PPi [cytosol] + H+ [cytosol] + AMP [cytosol] + Tetradecenoyl-CoA [cytosol] | several | 6.2.1.2, 6.2.1.3 | - | -
rxn08452_c0: fatty-acid-CoA ligase (hexadecanoate transport via vectoral Co-A coupling) | ATP [cytosol] + CoA [cytosol] + H+ [extracellular space] + Palmitate [extracellular space] → PPi [cytosol] + 2 H+ [cytosol] + AMP [cytosol] + Palmitoyl-CoA [cytosol] | several | 6.2.1.2, 6.2.1.3 | - | -
rxn08453_c0: fatty-acid-CoA ligase (hexadecenoate transport via vectoral Co-A coupling) | ATP [cytosol] + CoA [cytosol] + H+ [extracellular space] + hexadecenoate [extracellular space] → PPi [cytosol] + H+ [cytosol] + AMP [cytosol] + Hexadecenoyl-CoA [cytosol] | several | 6.2.1.2, 6.2.1.3 | - | -
rxn08454_c0: fatty-acid-CoA ligase (octadecanoate transport via vectoral Co-A coupling) | ATP [cytosol] + CoA [cytosol] + H+ [extracellular space] + ocdca [extracellular space] → PPi [cytosol] + 2 H+ [cytosol] + AMP [cytosol] + strcoa [cytosol] | several | 6.2.1.2, 6.2.1.3 | - | -
rxn08455_c0: fatty-acid-CoA ligase (octadecenoate transport via vectoral Co-A coupling) | ATP [cytosol] + CoA [cytosol] + H+ [extracellular space] + octadecenoate [extracellular space] → PPi [cytosol] + H+ [cytosol] + AMP [cytosol] + Octadecenoyl-CoA [cytosol] | several | 6.2.1.2, 6.2.1.3 | - | -
rxn08456_c0: fatty-acid-CoA ligase (hexanoate transport via vectoral Co-A coupling) | ATP [cytosol] + CoA [cytosol] + H+ [extracellular space] + Hexanoate [extracellular space] → PPi [cytosol] + 2 H+ [cytosol] + AMP [cytosol] + Hexanoyl-CoA [cytosol] | several | 6.2.1.2, 6.2.1.3 | - | -
rxn08457_c0: fatty-acid-CoA ligase (octanoate transport via vectoral Co-A coupling) | ATP [cytosol] + CoA [cytosol] + H+ [extracellular space] + octanoate [extracellular space] → PPi [cytosol] + 2 H+ [cytosol] + AMP [cytosol] + Octanoyl-CoA [cytosol] | several | 6.2.1.2, 6.2.1.3 | - | -
rxn09444_c0: octanoyl-CoA ligase | ATP + CoA + octanoate → PPi + H+ + AMP + Octanoyl-CoA | cytosol | 6.2.1.2, 6.2.1.3 | - | -
rxn09447_c0: fatty-acid--CoA ligase (octadecynoate) | ATP + CoA + octadecynoate → PPi + AMP + Octadecynoyl-CoA | cytosol | 6.2.1.2, 6.2.1.3 | - | -
rxn09449_c0: acyl-coenzyme A ligase | ATP + CoA + ocdca → PPi + H+ + AMP + strcoa | cytosol | 6.2.1.2, 6.2.1.3 | - | -
rxn09452_c0: acyl-coenzyme A ligase | ATP + CoA + ddca → PPi + H+ + AMP + Lauroyl-CoA | cytosol | 6.2.1.2, 6.2.1.3 | - | -
rxn09453_c0: fatty-acid--CoA ligase (decanoate), peroxisomal | ATP + CoA + Decanoate → PPi + H+ + AMP + Decanoyl-CoA | cytosol | 6.2.1.2, 6.2.1.3 | - | -
rxn10019_c0: fatty-acid--CoA ligase (Iso-C16:1) | ATP + CoA + Fatty acid (Iso-C16:1) ⇌ PPi + H+ + AMP + Iso-C16:1 CoA | cytosol | 6.2.1.2, 6.2.1.3 | - | -
rxn10020_c0: fatty-acid--CoA ligase (anteiso-C17:1) | ATP + CoA + Fatty acid (Anteiso-C17:1) ⇌ PPi + H+ + AMP + Anteiso-C17:1 CoA | cytosol | 6.2.1.2, 6.2.1.3 | - | -
rxn10021_c0: fatty-acid--CoA ligase (Iso-C17:1) | ATP + CoA + Fatty acid (Iso-C17:1) ⇌ PPi + H+ + AMP + Iso-C17:1 CoA | cytosol | 6.2.1.2, 6.2.1.3 | - | -
rxn10404_c0: fatty-acid--CoA ligase (Iso-C14:0) | ATP + CoA + fa1 → PPi + AMP + Iso-C14:0 CoA | cytosol | 6.2.1.2, 6.2.1.3 | - | -
rxn10405_c0: fatty-acid--CoA ligase (anteiso-C15:0) | ATP + CoA + fa4 → PPi + AMP + Anteiso-C15:0 CoA | cytosol | 6.2.1.2, 6.2.1.3 | - | -
rxn10406_c0: fatty-acid--CoA ligase (Iso-C15:0) | ATP + CoA + fa3 → PPi + AMP + Iso-C15:0 CoA | cytosol | 6.2.1.2, 6.2.1.3 | - | -
rxn10407_c0: fatty-acid--CoA ligase (Iso-C16:0) | ATP + CoA + fa6 → PPi + AMP + Iso-C16:0 CoA | cytosol | 6.2.1.2, 6.2.1.3 | - | -
rxn10409_c0: fatty-acid--CoA ligase (Iso-C17:0) | ATP + CoA + fa11 → PPi + AMP + Iso-C17:0 CoA | cytosol | 6.2.1.2, 6.2.1.3 | - | -
rxn12282_c0: acyl coa transferase (c18:1(c9)) | ATP + CoA + Oleate → PPi + H+ + AMP + cis-octadec-9-enoyl-coa | cytosol | 6.2.1.2, 6.2.1.3 | - | -
rxn13209_c0: 4-Methyl-2-oxopentanoate decarboxylase | H+ + 4MOP → CO2 + 3-Methylbutanal | cytosol | 4.1.1.72 | - | -